Glycolysis / Gluconeogenesis in Streptobacillus moniliformis
Subsystem of 34105.52 (emmamglass/Bacterial_Pathogens_GENRE_Database), a genome-scale metabolic model of Streptobacillus moniliformis. It holds 30 reactions and 37 genes.
The model file names no subsystems; reactions are grouped by the subsystem or pathway that their identifiers have in BiGG, VMH, KEGG or MetaCyc, so a group may be only a fragment of its pathway.
Identifiers like sacs:SUSAZ_09995 are KEGG genes, often of other species, which seem to stand in for this genome's matching genes.

1. Aldose 1-epimerase, EC 5.1.3.3
   D-Glucose ⇌ beta-D-Glucose  (cytosol)
   Genes: sacs:SUSAZ_09995 or smf:Smon_0321

2. Glucokinase, EC 2.7.1.1, 2.7.1.2
   beta-D-Glucose + ATP ⇌ beta-D-Glucose 6-phosphate + ADP + H+  (cytosol)
   Genes: jag:GJA_2998 or miu:ABE85_02535 or fmo:C4N19_01680 or smf:Smon_0799 or smf:Smon_0037 or psyo:PB01_10045 or myl:C3E77_01360

3. Salicin 6-phosphate glucohydrolase, EC 3.2.1.86
   Salicin-6P + H2O ⇌ Saligenin + beta-D-Glucose 6-phosphate  (cytosol)
   Genes: smf:Smon_1352 or smf:Smon_0202

4. Arbutin 6-phosphate glucohydrolase, EC 3.2.1.86
   Arbutin-6P + H2O ⇌ Quinol + beta-D-Glucose 6-phosphate  (cytosol)
   Genes: smf:Smon_1352 or smf:Smon_0202

5. Glucose-6-Phosphate Isomerase, EC 5.1.3.15, 5.3.1.9
   D-glucose-6-phosphate ⇌ beta-D-Glucose 6-phosphate  (cytosol)
   Genes: smf:Smon_1295

6. Glucose-6-Phosphate Isomerase, EC 5.3.1.9
   beta-D-Glucose 6-phosphate ⇌ D-fructose-6-phosphate  (cytosol)
   Genes: smf:Smon_1295

7. Phosphoglucomutase, EC 5.4.2.2, 5.4.2.5
   Glucose-1-phosphate ⇌ D-glucose-6-phosphate  (cytosol)
   Genes: scou:SCORR_v1c07590 or smf:Smon_1378

8. Enzyme N6-(Dihydrolipoyl)Lysine:Nad+ Oxidoreductase; Dihydrolipoyl Dehydrogenase, EC 1.8.1.4
   Dihydrolipoamide-E + NAD ⇌ Enzyme N6-(lipoyl)lysine + NADH + H+  (cytosol)
   Genes: smf:Smon_1215

9. Alpha-D-Glucose-1-Phosphate Phosphohydrolase, EC 3.1.3.10
   H2O + Glucose-1-phosphate → Phosphate + ALPHA-D-GLUCOSE  (cytosol)
   Genes: smf:Smon_1231

10. ATP:alpha-D-glucose 6-phosphotransferase, EC 2.7.1.1, 2.7.1.2
   ATP + ALPHA-D-GLUCOSE ⇌ ADP + H+ + 6-O-phosphonato-alpha-D-glucopyranose  (cytosol)
   Genes: jag:GJA_2998 or miu:ABE85_02535 or fmo:C4N19_01680 or smf:Smon_0799 or smf:Smon_0037 or psyo:PB01_10045 or myl:C3E77_01360

11. Protein-N(pai)-phosphohistidine:sugar N(pai)-phosphotransferase, EC 2.7.1.69
   Protein N-pros-phosphohistidine + ALPHA-D-GLUCOSE ⇌ Protein histidine + 6-O-phosphonato-alpha-D-glucopyranose  (cytosol)
   Genes: smf:Smon_0267 or plv:ERIC2_c31450 or smf:Smon_0407

12. Protein-N(pai)-phosphohistidine:sugar N(pai)-phosphotransferase, EC 2.7.1.69
   Salicin + Protein N-pros-phosphohistidine ⇌ Salicin-6P + Protein histidine  (cytosol)
   Genes: smf:Smon_0407

13. Protein-N(pai)-phosphohistidine:sugar N(pai)-phosphotransferase, EC 2.7.1.69
   Ursin + Protein N-pros-phosphohistidine ⇌ Arbutin-6P + Protein histidine  (cytosol)
   Genes: smf:Smon_0407

14. RXN-6182, EC 5.3.1.9
   6-O-phosphonato-alpha-D-glucopyranose ⇌ 6-O-phosphonato-beta-D-fructofuranose  (cytosol)
   Genes: smf:Smon_1295

15. D-fructose 1,6-diphosphatase, EC 3.1.3.11
   1,6-di-O-phosphonato-beta-D-fructofuranose + H2O ⇌ Phosphate + 6-O-phosphonato-beta-D-fructofuranose  (cytosol)
   Genes: smf:Smon_0291

16. 6-phosphofructokinase, EC 2.7.1.11
   ATP + 6-O-phosphonato-beta-D-fructofuranose ⇌ ADP + H+ + 1,6-di-O-phosphonato-beta-D-fructofuranose  (cytosol)
   Genes: smf:Smon_0412

17. 1,6-Diphosphofructose aldolase, EC 4.1.2.13
   1,6-di-O-phosphonato-beta-D-fructofuranose ⇌ Glycerone-phosphate + Glyceraldehyde3-phosphate  (cytosol)
   Genes: smf:Smon_0035

18. Triosephosphate Isomerase, EC 5.3.1.1
   Glyceraldehyde3-phosphate ⇌ Glycerone-phosphate  (cytosol)
   Genes: smf:Smon_0794

19. 3-phosphoglyceraldehyde dehydrogenase, EC 1.2.1.12, 1.2.1.59
   NAD + Phosphate + Glyceraldehyde3-phosphate ⇌ 1,3-Bisphospho-D-glycerate + NADH + H+  (cytosol)
   Genes: smf:Smon_0018

20. 3-PGK, EC 2.7.2.3
   ATP + 3-Phosphoglycerate ⇌ ADP + 1,3-Bisphospho-D-glycerate  (cytosol)
   Genes: smf:Smon_0135

21. D-glyceraldehyde 3-phosphate:NADP+ oxidoreductase, EC 1.2.1.9
   H2O + NADP + Glyceraldehyde3-phosphate ⇌ NADPH + 2 H+ + 3-Phosphoglycerate  (cytosol)
   Genes: smf:Smon_0800

22. 2-Phospho-D-glycerate 2,3-phosphomutase, EC 5.4.2.1, 5.4.2.11, 5.4.2.12
   3-Phosphoglycerate ⇌ 2-Phospho-D-glycerate  (cytosol)
   Genes: rbn:RBXJA2T_13364 or smf:Smon_1059

23. 14-3-2-protein, EC 4.2.1.11
   2-Phospho-D-glycerate ⇌ H2O + Phosphoenolpyruvate  (cytosol)
   Genes: smf:Smon_0967

24. ATP:pyruvate 2-O-phosphotransferase, EC 2.7.1.40
   ADP + Phosphoenolpyruvate + H+ ⇌ ATP + Pyruvate  (cytosol)
   Genes: smf:Smon_0413

25. pyruvate dehydrogenase E1 component alpha subunit, EC 1.2.4.1, 2.2.1.6, 4.1.1.1
   TPP + Pyruvate + H+ → 2-Hydroxyethyl-ThPP + CO2  (cytosol)
   Genes: smf:Smon_1217 or smf:Smon_1218

26. 2-(alpha-Hydroxyethyl)thiamine diphosphate:lipoamide, EC 1.2.4.1
   Lipoamide + 2-Hydroxyethyl-ThPP ⇌ TPP + S-Acetyldihydrolipoamide  (cytosol)
   Genes: smf:Smon_1217 or smf:Smon_1218

27. DIHYDLIPACETRANS-RXN, EC 2.3.1.12
   Acetyl-CoA + Dihydrolipoamide ⇌ CoA + S-Acetyldihydrolipoamide  (cytosol)
   Genes: smf:Smon_1216

28. (S)-Lactate:NAD+ oxidoreductase, EC 1.1.1.27
   L-Lactate + NAD ⇌ NADH + Pyruvate + H+  (cytosol)
   Genes: smf:Smon_0985

29. pyruvate synthase, EC 1.2.7.-, 1.2.7.1
   CoA + Pyruvate + 2 Oxidizedferredoxin ⇌ CO2 + Acetyl-CoA + H+ + 2 Reducedferredoxin  (cytosol)
   Genes: smf:Smon_0300

30. ALCOHOL-DEHYDROG-RXN, EC 1.1.1.1, 1.1.1.71
   Ethanol + NAD ⇌ Acetaldehyde + NADH + H+  (cytosol)
   Genes: smf:Smon_0562 or smf:Smon_1052